Escherichia coli str. K-12 substr. MG1655 (jmcamza/biotech-strains-gems): Reactions with no subsystem
Organism: Escherichia coli
13 reactions and 16 genes.

1. Acetaldehyde:ferredoxin oxidoreductase
   Acetaldehyde + H2O + Ferredoxin (oxidized form 4:2) -> Acetate + 3 H+ + Ferredoxin (reduced form 4:2)  (cytosol)
   Genes: NP_416188.1

2. Flavodoxin reductase (NADPH), EC 1.19.1.1, 1.19.1.
   H+ + NADPH + Flavodoxin (oxidized) - obsolete -> NADP+ + Flavodoxin (reduced) - obsolete  (cytosol)
   Genes: (NP_415210.1 and NP_418359.1) or (NP_417371.1 and NP_418359.1) or (NP_417374.1 and NP_417988.1) or (NP_417988.1 and NP_418628.4)

3. Glutaredoxin reductase, EC 1.8.4.2
   Glutaredoxin (oxidized) + 2 Reduced glutathione -> Glutaredoxin (reduced) + Oxidized glutathione  (cytosol)
   Genes: NP_415370.1 or NP_415582.1 or NP_416171.1 or NP_418067.1

4. Acetohydroxy acid isomeroreductase, EC 1.1.1.86
   (S)-2-Acetolactate + H+ + NADPH -> (R)-2,3-Dihydroxy-3-methylbutanoate + NADP+  (cytosol)
   Genes: NP_418222.1

5. 3-ketoacyl-CoA thiolase, EC 2.3.1.9
   3-Oxohexanoyl-CoA + CoA -> Acetyl-CoA + Butanoyl-CoA  (cytosol)
   Genes: NP_416844.1 or YP_026272.1

6. 3-ketoacyl-CoA thiolase, EC 2.3.1.9
   3-Oxooctanoyl-CoA + CoA -> Acetyl-CoA + Hexanoyl-CoA (n-C6:0CoA)  (cytosol)
   Genes: NP_416844.1 or YP_026272.1

7. 3-ketoacyl-CoA thiolase, EC 2.3.1.9
   3-Oxodecanoyl-CoA + CoA -> Acetyl-CoA + Octanoyl-CoA (n-C8:0CoA)  (cytosol)
   Genes: NP_416844.1 or YP_026272.1

8. 3-ketoacyl-CoA thiolase, EC 2.3.1.9
   3-Oxododecanoyl-CoA + CoA -> Acetyl-CoA + Decanoyl-CoA (n-C10:0CoA)  (cytosol)
   Genes: NP_416844.1 or YP_026272.1

9. 3-ketoacyl-CoA thiolase, EC 2.3.1.9
   3-Oxotetradecanoyl-CoA + CoA -> Acetyl-CoA + Dodecanoyl-CoA (n-C12:0CoA)  (cytosol)
   Genes: NP_416844.1 or YP_026272.1

10. 3-ketoacyl-CoA thiolase, EC 2.3.1.9
   3-Oxohexadecanoyl-CoA + CoA -> Acetyl-CoA + Tetradecanoyl-CoA (n-C14:0CoA)  (cytosol)
   Genes: NP_416844.1 or YP_026272.1

11. Phosphonate hydrogenase (periplasm)
   H2O + Phosphonate -> H2 + Phosphate  (periplasm)
   Genes: NP_414917.2

12. Xylose isomerase, EC 5.3.1.5
   D-Fructose -> D-Glucose  (cytosol)
   Genes: NP_418022.1

13. Biomass reaction
   0.000223 10-Formyltetrahydrofolate [cytosol] + 0.513689 L-Alanine [cytosol] + 0.000223 S-Adenosyl-L-methionine [cytosol] + 0.295792 L-Arginine [cytosol] + 0.241055 L-Asparagine [cytosol] + 0.241055 L-Aspartate [cytosol] + 54.1248 ATP [cytosol] + 0.005205 Calcium [cytosol] + 0.005205 Chloride [cytosol] + 0.000576 CoA [cytosol] + 0.0001 Co2+ [cytosol] + 0.133508 CTP [cytosol] + 0.000709 Cu2+ [cytosol] + 0.09158 L-Cysteine [cytosol] + 0.026166 DATP [cytosol] + 0.027017 DCTP [cytosol] + 0.027017 DGTP [cytosol] + 0.026166 DTTP [cytosol] + 0.000223 FAD [cytosol] + 0.006715 Fe2+ [cytosol] + 0.007808 Fe3+ [cytosol] + 0.26316 L-Glutamine [cytosol] + 0.26316 L-Glutamate [cytosol] + 0.612638 Glycine [cytosol] + 0.215096 GTP [cytosol] + 48.6015 H2O [cytosol] + 0.094738 L-Histidine [cytosol] + 0.290529 L-Isoleucine [cytosol] + 0.195193 Potassium [cytosol] + 0.019456 KDO(2)-lipid IV(A) [periplasm] + 0.450531 L-Leucine [cytosol] + 0.343161 L-Lysine [cytosol] + 0.153686 L-Methionine [cytosol] + 0.008675 Magnesium [cytosol] + 0.000223 5,10-Methylenetetrahydrofolate [cytosol] + 0.000691 Mn2+ [cytosol] + 0.0001 Menaquinol 8 [cytosol] + 0.013894 Two disacharide linked murein units, pentapeptide crosslinked tetrapeptide (A2pm->D-ala) (middle of chain) [periplasm] + 0.001831 NAD+ [cytosol] + 0.000447 NADP+ [cytosol] + 0.017868 Phosphatidylethanolamine (dihexadecanoyl, n-C16:0) [cytosol] + 0.045946 Phosphatidylethanolamine (dihexadecanoyl, n-C16:0) [periplasm] + 0.054154 Phosphatidylethanolamine (dihexadec-9enoyl, n-C16:1) [cytosol] + 0.02106 Phosphatidylethanolamine (dihexadec-9enoyl, n-C16:1) [periplasm] + 0.185265 L-Phenylalanine [cytosol] + 0.000223 Protoheme [cytosol] + 0.221055 L-Proline [cytosol] + 0.000223 Pyridoxal 5'-phosphate [cytosol] + 0.000223 Riboflavin [cytosol] + 0.215792 L-Serine [cytosol] + 0.000223 Siroheme [cytosol] + 0.004338 Sulfate [cytosol] + 0.000223 5,6,7,8-Tetrahydrofolate [cytosol] + 0.000223 Thiamine diphosphate [cytosol] + 0.253687 L-Threonine [cytosol] + 0.056843 L-Tryptophan [cytosol] + 0.137896 L-Tyrosine [cytosol] + 0.144104 UTP [cytosol] + 0.423162 L-Valine [cytosol] + 0.000341 Zinc [cytosol] -> 53.95 ADP [cytosol] + 53.95 H+ [cytosol] + 53.9457 Phosphate [cytosol] + 0.773903 Diphosphate [cytosol]